AGORA2 Streptococcus oralis Uo5: Inositol phosphate metabolism
Organism: Streptococcus oralis Uo5
3 reactions and 1 gene.

- H2O + 1D-myo-inositol 1-phosphate(2-) => myo-inositol + phosphate in the cytosol. Myo-Inositol 1-Phosphatase (EC 3.1.3.25), encoded by g.3717.peg.1597.
- H2O + 1D-myo-inositol 3-phosphate(2-) => myo-inositol + phosphate in the cytosol. Myo-Inositol 3-Phosphatase (EC 3.1.3.25), encoded by g.3717.peg.1597.
- H2O + 1D-myo-inositol 4-phosphate(2-) => myo-inositol + phosphate in the cytosol. Myo-Inositol 4-Phosphatase (EC 3.1.3.25), encoded by g.3717.peg.1597.